LF82 (PaulineGHG/aucomana): L-histidine biosynthesis
Organism: an organism or community that the file does not name
10 reactions and 8 genes.

reaction | equation | compartment | EC | gene rule | PMID
ATPPHOSPHORIBOSYLTRANS-RXN: ATP phosphoribosyltransferase | 1-(5-phospho-β-D-ribosyl)-ATP + diphosphate <-> ATP + 5-phospho-α-D-ribose 1-diphosphate | cytosol | - | LF82_1003 | -
HISTAMINOTRANS-RXN: Histidinol-phosphate aminotransferase | L-histidinol phosphate + 2-oxoglutarate <-> 3-(imidazol-4-yl)-2-oxopropyl phosphate + L-glutamate | cytosol | - | LF82_1000 | -
HISTIDPHOS-RXN: L-Histidinol-phosphate phosphohydrolase | L-histidinol phosphate + H2O -> histidinol + phosphate | cytosol | - | LF82_0999 | -
HISTOLDEHYD-RXN: Histidinol dehydrogenase | histidinol + NAD+ <-> H+ + histidinal + NADH | cytosol | - | LF82_1001 | -
HISTALDEHYD-RXN: Histidinol dehydrogenase | histidinal + H2O + NAD+ -> 2 H+ + L-histidine + NADH | cytosol | - | LF82_1001 | -
HISTPRATPHYD-RXN: Phosphoribosyl-ATP pyrophosphohydrolase | 1-(5-phospho-β-D-ribosyl)-ATP + H2O -> 1-(5-phospho-β-D-ribosyl)-AMP + diphosphate + H+ | cytosol | - | LF82_1005 | -
HISTCYCLOHYD-RXN: 1-(5-phospho-D-ribosyl)-AMP 1,6-hydrolase | 1-(5-phospho-β-D-ribosyl)-AMP + H2O -> 1-(5-phospho-β-D-ribosyl)-5-[(5-phosphoribosylamino)methylideneamino]imidazole-4-carboxamide | cytosol | - | LF82_1005 | -
PRIBFAICARPISOM-RXN: N-(5'-Phospho-D-ribosylformimino)-5-amino-1- | 1-(5-phospho-β-D-ribosyl)-5-[(5-phosphoribosylamino)methylideneamino]imidazole-4-carboxamide -> phosphoribulosylformimino-AICAR-phosphate | cytosol | - | LF82_0998 | -
GLUTAMIDOTRANS-RXN: Imidazole glycerol phosphate synthase | phosphoribulosylformimino-AICAR-phosphate + L-glutamine -> H+ + L-glutamate + D-erythro-1-(imidazol-4-yl)-glycerol 3-phosphate + 5-amino-1-(5-phospho-D-ribosyl)imidazole-4-carboxamide | cytosol | - | (LF82_1004) or (LF82_1002) | -
IMIDPHOSDEHYD-RXN: D-erythro-1-(Imidazol-4-yl)glycerol 3-phosphate hydro-lyase | D-erythro-1-(imidazol-4-yl)-glycerol 3-phosphate -> H2O + 3-(imidazol-4-yl)-2-oxopropyl phosphate | cytosol | - | LF82_0999 | -